AGORA 1.03 Solobacterium moorei F0204: Cell wall biosynthesis
Organism: Solobacterium moorei F0204
43 reactions and 16 genes.

- CMP + 2 H+ + Plasmenylethanolamine ⇌ 1-Alkenyl-2-acylglycerol + CDP-ethanolamine(1-) in the cytosol. R07384, encoded by g.3055.peg.1781.
- N-Acetyl-beta-D-mannosaminyl-1,4-N-acetyl-D- glucosaminyldiphosphoundecaprenol + 45 CDPglycerol ⇌ 45 CMP + 45 H+ + Prenol-45n teichoic acid in the cytosol. CDP-glycerol polyglycerophosphate glycerophosphotransferase, encoded by unknown gene.
- 45 D-alanine + 45 ATP + Prenol-45n teichoic acid → 45 AMP + 45 H2O + 45 Diphosphate + Prenol-45n teichoic acid-alanine substituted in the cytosol. D-alanine-polyphosphoribitol ligase, encoded by unknown gene.
- Peptidoglycan polymer (n-1 subunits) + Prenol-45n teichoic acid-alanine substituted ⇌ glycerol teichoic acid (n=45), linked, D-ala substituted + Undecaprenyl phosphate in the cytosol. Teichoic acid D-alanine substituted export, encoded by unknown gene.
- UDP-N-acetyl-alpha-D-glucosamine(2-) + Undecaprenyl phosphate → UMP + Undecaprenyl diphospho N-acetyl-glucosamine in the cytosol. UDP-N-acetylglucosamine:undecaprenylphosphate N-acetylglucosamine -1-phosphate transferase, encoded by unknown gene.
- H2O + 30 UDP-N-acetyl-D-galactosamine(2-) + 30 UDPglucose ⇌ minor teichoic acid (acetylgalactosamine glucose phosphate, n=30) + 30 UDP + 30 UMP in the cytosol. Minor teichoic acid synthesis (n=30), encoded by unknown gene.
- UDP-N-acetylmuramoyl-L-alanyl-gamma-D-glutamyl-L-lysyl-D-alanyl-D-alanine + Undecaprenyl phosphate → Undecaprenyl-diphospho-N-acetylmuramoyl-L-alanyl-gamma-D-glutamyl-L-lysyl-D-alanyl-D-alanine + UMP in the cytosol. phospho-N-acetylmuramoyl-pentapeptide-transferase (gamma-glutamate) (EC 2.7.8.13), encoded by g.3055.peg.1781.
- Undecaprenyl-diphospho-N-acetylmuramoyl-L-alanyl-gamma-D-glutamyl-L-lysyl-D-alanyl-D-alanine + UDP-N-acetyl-alpha-D-glucosamine(2-) → H+ + Undecaprenyl-diphospho-N-acetylmuramoyl-(N-acetylglucosamine)-L-alanyl-gamma-D-glutamyl-L-lysyl-D-alanyl-D-alanine + UDP in the cytosol. UDP-N-acetylglucosamine-N-acetylmuramyl-(pentapeptide)pyrophosphoryl-undecaprenol N-acetylglucosamine transferase (EC 2.4.1.227), encoded by g.3055.peg.981.
- Undecaprenyl phosphate + UDP-N-acetylmuramoyl-L-alanyl-D-glutamyl-meso-2,6-diaminopimeloyl-D-alanyl-D-alanine → Undecaprenyl-diphospho-N-acetylmuramoyl-L-alanyl-D-glutamyl-meso-2,6-diaminopimeloyl-D-alanyl-D-alanine + UMP in the cytosol. phospho-N-acetylmuramoyl-pentapeptide-transferase (meso-2,6-diaminopimelate) (EC 2.7.8.13), encoded by g.3055.peg.1781.
- UDP-N-acetyl-alpha-D-glucosamine(2-) + Undecaprenyl-diphospho-N-acetylmuramoyl-L-alanyl-D-glutamyl-meso-2,6-diaminopimeloyl-D-alanyl-D-alanine → H+ + Undecaprenyl-diphospho-N-acetylmuramoyl-(N-acetylglucosamine)-L-ala-D-glu-meso-2,6-diaminopimeloyl-D-ala-D-ala + UDP in the cytosol. UDP-N-acetylglucosamine-N-acetylmuramyl-(pentapeptide)pyrophosphoryl-undecaprenol N-acetylglucosamine transferase (EC 2.4.1.227), encoded by g.3055.peg.981.
- Peptidoglycan polymer (n-1 subunits) + H+ + Undecaprenyl-diphospho-N-acetylmuramoyl-(N-acetylglucosamine)-L-ala-D-glu-meso-2,6-diaminopimeloyl-D-ala-D-ala → Peptidoglycan polymer (n subunits) + CO2 + Undecaprenyl diphosphate in the cytosol. Peptidoglycan subunit synthesis, encoded by g.3055.peg.1223 or g.3055.peg.365.
- H2O + Undecaprenyl diphosphate → H+ + phosphate + Undecaprenyl phosphate in the cytosol. undecaprenyl-diphosphatase, encoded by g.3055.peg.263.
- Peptidoglycan polymer (n-1 subunits) + Prenol-45n teichoic acid-glucose substituted ⇌ glycerol teichoic acid (n=45), linked, glucose substituted + Undecaprenyl phosphate in the cytosol. Teichoic acid glucose substituted export, encoded by unknown gene.
- Peptidoglycan polymer (n-1 subunits) + Prenol-45n teichoic acid ⇌ glycerol teichoic acid (n=45), linked, unsubstituted + Undecaprenyl phosphate in the cytosol. Teichoic acid unsubstituted export, encoded by unknown gene.
- Prenol-45n teichoic acid + 45 UDPglucose ⇌ 45 H+ + Prenol-45n teichoic acid-glucose substituted + 45 UDP in the cytosol. Polyglycerol-phosphate alpha-glucosyltransferase, encoded by unknown gene.
- Ethanolamine → acetaldehyde + Ammonium in the cytosol. Ethanolamine ammonia-lyase (EC 4.3.1.7), encoded by g.3055.peg.1482.
- Acetyl-CoA + D-Glucosamine 1-phosphate → N-Acetyl-D-glucosamine 1-phosphate + CoA + H+ in the cytosol. glucosamine-1-phosphate N-acetyltransferase (EC 2.3.1.157, 2.3.1.4), encoded by 706433.3.peg.1792 or 706433.3.peg.431.
- Glycerol 3-phosphate + fa6coa,Iso-C16:0 CoA Isohexadecanoyl-CoA ⇌ 1-hexadecanoyl-sn-glycerol 3-phosphate + CoA in the cytosol. Hexadecanoyl(palmitoyl)-glycerol-3-phosphate O-acyltransferase, encoded by g.3055.peg.47.
- 1,2-Diisoheptadecanoyl-sn-glycerol + UDPglucose ⇌ H+ + Monoglucosyl-1,2 diisoheptadecanoylglycerol + UDP in the cytosol. isoheptadecanoyl-UDP-glucosyltransferase (monoglucosyl), encoded by unknown gene.
- Monoglucosyl-1,2 diisoheptadecanoylglycerol + UDPglucose ⇌ Diglucosyl-1,2 diisoheptadecanoylglycerol + H+ + UDP in the cytosol. isoheptadecanoyl-UDP-glucosyltransferase (diglucosyl), encoded by unknown gene.
- 24 CDPglycerol + Diglucosyl-1,2 diisoheptadecanoylglycerol ⇌ 24 CMP + 24 H+ + Isoheptadecanoyllipoteichoic acid (n=24), linked, unsubstituted in the cytosol. isoheptadecanoyl-lipoteichoic acid synthesis (n=24), linked, unsubstituted, encoded by unknown gene.
- Isoheptadecanoyllipoteichoic acid (n=24), linked, unsubstituted + 24 UDPglucose ⇌ 24 H+ + Isoheptadecanoyllipoteichoic acid (n=24), linked, glucose substituted + 24 UDP in the cytosol. Isoheptadecanoyl-lipoteichoic acid synthesis n=24 linked glucose substituted, encoded by unknown gene.
- 24 D-alanine + 24 ATP + Isoheptadecanoyllipoteichoic acid (n=24), linked, unsubstituted → 24 AMP + 24 H2O + Isoheptadecanoyllipoteichoic acid (n=24), linked, D-alanine substituted + 24 Diphosphate in the cytosol. Isoheptadecanoyl-lipoteichoic acid synthesis n=24 unlinked D-alanine substituted, encoded by unknown gene.
- Isoheptadecanoyllipoteichoic acid (n=24), linked, unsubstituted + 24 UDP-N-acetyl-alpha-D-glucosamine(2-) ⇌ 24 H+ + Isoheptadecanoyllipoteichoic acid (n=24), linked, N-acetyl-D-glucosamine + 24 UDP in the cytosol. isoheptadecanoyl-lipoteichoic acid synthesis (n=24), linked, N-acetylglucosamine substituted, encoded by unknown gene.
- D-Glucosamine 1-phosphate ⇌ D-Glucosamine 6-phosphate in the cytosol. phosphoglucosamine mutase (EC 5.4.2.10), encoded by 706433.3.peg.1165.
- Glycerol 3-phosphate + Stearoyl-CoA (n-C18:0CoA) → 1-octadecanoyl-sn-glycerol 3-phosphate + CoA in the cytosol. Stearoyl-glycerol-3-phosphate O-acyltransferase, encoded by g.3055.peg.47.
- 1,2-Diacyl-sn-glycerol (dioctadecanoyl, n-C18:0) + UDPglucose → H+ + Monoglucosyl-1,2 distearoylglycerol + UDP in the cytosol. Stearoyl-UDP-glucosyltransferase monoglucosyl, encoded by unknown gene.
- Monoglucosyl-1,2 distearoylglycerol + UDPglucose → Diglucosyl-1,2 distearoylglycerol + H+ + UDP in the cytosol. Stearoyl-UDP-glucosyltransferase diglucosyl, encoded by unknown gene.
- 24 CDPglycerol + Diglucosyl-1,2 distearoylglycerol ⇌ 24 CMP + 24 H+ + Stearoyllipoteichoic acid (n=24), linked, unsubstituted in the cytosol. stearoyl-lipoteichoic acid synthesis (n=24), linked, unsubstituted, encoded by unknown gene.
- Stearoyllipoteichoic acid (n=24), linked, unsubstituted + 24 UDPglucose ⇌ 24 H+ + Stearoyllipoteichoic acid (n=24), linked, glucose substituted + 24 UDP in the cytosol. Stearoyl-lipoteichoic acsd synthesis n=24 linked glucose substituted, encoded by unknown gene.
- 24 D-alanine + 24 ATP + Stearoyllipoteichoic acid (n=24), linked, unsubstituted → 24 AMP + 24 H2O + 24 Diphosphate + Stearoyllipoteichoic acid (n=24), linked, D-alanine substituted in the cytosol. Stearoyl-lipoteichoic acid synthesis n=24 unlinked D-alanine substituted, encoded by unknown gene.
- Stearoyllipoteichoic acid (n=24), linked, unsubstituted + 24 UDP-N-acetyl-alpha-D-glucosamine(2-) ⇌ 24 H+ + Stearoyllipoteichoic acid (n=24), linked, N-acetyl-D-glucosamine + 24 UDP in the cytosol. stearoyl-lipoteichoic acid synthesis (n=24), linked, N-acetylglucosamine substituted, encoded by unknown gene.
- Glycerol 3-phosphate + Tetradecanoyl-CoA (n-C14:0CoA) ⇌ 1-tetradecanoyl-sn-glycerol 3-phosphate + CoA in the cytosol. Tetradecanoyl-CoA(myristoyl)-glycerol-3-phosphate O-acyltransferase, encoded by g.3055.peg.47.
- 24 CDPglycerol + Diglucosyl-1,2 dianteisoheptadecanoylglycerol ⇌ Anteisoheptadecanoyllipoteichoic acid (n=24), linked, unsubstituted + 24 CMP + 24 H+ in the cytosol. anteisoheptadecanoyl-lipoteichoic acid synthesis (n=24), linked, unsubstituted, encoded by unknown gene.
- Anteisoheptadecanoyllipoteichoic acid (n=24), linked, unsubstituted + 24 UDPglucose ⇌ Anteisoheptadecanoyllipoteichoic acid (n=24), linked, glucose substituted + 24 H+ + 24 UDP in the cytosol. Anteisoheptadecanoyl-lipoteichoic acid synthesis n=24 linked glucose substituted, encoded by unknown gene.
- Anteisoheptadecanoyllipoteichoic acid (n=24), linked, unsubstituted + 24 D-alanine + 24 ATP → Anteisoheptadecanoyllipoteichoic acid (n=24), linked, D-alanine substituted + 24 AMP + 24 H2O + 24 Diphosphate in the cytosol. Anteisoheptadecanoyl-lipoteichoic acid synthesis n=24 unlinked D-alanine substituted, encoded by unknown gene.
- Anteisoheptadecanoyllipoteichoic acid (n=24), linked, unsubstituted + 24 UDP-N-acetyl-alpha-D-glucosamine(2-) ⇌ Anteisoheptadecanoyllipoteichoic acid (n=24), linked, N-acetyl-D-glucosamine + 24 H+ + 24 UDP in the cytosol. anteisoheptadecanoyl-lipoteichoic acid synthesis (n=24), linked, N-acetylglucosamine substituted, encoded by unknown gene.
- H+ + NADPH + UDP-N-acetyl-3-O-(1-carboxyvinyl)-D-glucosamine → NADP+ + UDP-N-acetylmuramate in the cytosol. UDP-N-acetylenolpyruvoylglucosamine reductase (EC 1.3.1.98), encoded by g.3055.peg.410.
- L-alanine + ATP + UDP-N-acetylmuramate → ADP + H+ + phosphate + UDP-N-acetylmuramoyl-L-alanine in the cytosol. UDP-N-acetylmuramoyl-L-alanine synthetase (EC 6.3.2.8), encoded by g.3055.peg.1673.
- ATP + D-Glutamate + UDP-N-acetylmuramoyl-L-alanine → ADP + H+ + phosphate + UDP-N-acetylmuramoyl-L-alanyl-D-glutamate in the cytosol. UDP-N-acetylmuramoyl-L-alanyl-D-glutamate synthetase (EC 6.3.2.9), encoded by g.3055.peg.1916.
- meso-2,6-Diaminoheptanedioate + ATP + UDP-N-acetylmuramoyl-L-alanyl-D-glutamate → ADP + H+ + phosphate + UDP-N-acetylmuramoyl-L-alanyl-D-gamma-glutamyl-meso-2,6-diaminopimelate in the cytosol. UDP-N-acetylmuramoyl-L-alanyl-D-glutamyl-meso-2,6-diaminopimelate synthetase (EC 6.3.2.13), encoded by g.3055.peg.506 or g.3055.peg.1378.
- D-Alanyl-D-alanine + ATP + UDP-N-acetylmuramoyl-L-alanyl-D-gamma-glutamyl-meso-2,6-diaminopimelate → ADP + H+ + phosphate + UDP-N-acetylmuramoyl-L-alanyl-D-glutamyl-meso-2,6-diaminopimeloyl-D-alanyl-D-alanine in the cytosol. UDP-N-acetylmuramoyl-L-alanyl-D-glutamyl-meso-2,6-diaminopimeloyl-D-alanyl-D-alanine synthetase (EC 6.3.2.10), encoded by unknown gene.
- Farnesyl diphosphate + 8 Isopentenyl diphosphate → 8 Diphosphate + Undecaprenyl diphosphate in the cytosol. Undecaprenyl diphosphate synthase (EC 2.5.1, 2.5.1.31, 2.5.1.), encoded by g.3055.peg.1438.